Organism: Bos taurus
Category: Metabolite Pathway / Metabolic
Propagated by homology from SMP0019355

Summary:
A triglyceride (TG, triacylglycerol, TAG, or triacylglyceride) is an ester derived from glycerol and three fatty acids. Triglycerides are the main constituents of body fat in humans and other animals, as well as vegetable fat. They are also present in the blood to enable the bidirectional transference of adipose fat and blood glucose from the liver, and are a major component of human skin oils. (Wikipedia) De novo biosynthesis of triglycerides is also known as the phosphatidic acid pathway, and it is mainly associated with the liver and adipose tissue. All membrane-localized enzymes are coloured dark green in the image. First, dihydroxyacetone phosphate (or glycerone phosphate) from glycolysis is used by the cytosolic enzyme glycerol-3-phosphate dehydrogenase [NAD(+)] to synthesize sn-glycerol 3-phosphate. Second, the mitochondrial outer membrane enzyme glycerol-3-phosphate acyltransferase esterifies an acyl-group to the sn-1 position of sn-glycerol 3-phosphate to form 1-acyl-sn-glycerol 3-phosphate (lysophosphatidic acid or LPA). The next three steps are localized to the endoplasmic reticulum membrane. The enzyme 1-acyl-sn-glycerol-3-phosphate acyltransferase converts LPA into phosphatidic acid (1,2-diacyl-sn-glycerol 3-phosphate) by esterifying an acyl-group to the sn-2 position of the glycerol backbone. Next, magnesium-dependent phosphatidate phosphatase catalyzes the conversion of phosphatidic acid into diacylglycerol. Last, the enzyme diacylglycerol O-acyltransferase synthesizes triacylglycerol from diacylglycerol and a fatty acyl-CoA.

Reactions among these elements:
1. Dihydroxyacetone phosphate + NADH => Glycerol 3-phosphate + NAD; catalyst: Glycerol-3-phosphate dehydrogenase [NAD(+)], cytoplasmic (GPD1)
2. Eicosanoyl-CoA + Glycerol 3-phosphate => Coenzyme A + LysoPA(20:0/0:0); catalyst: Glycerol-3-phosphate acyltransferase (GNPAT)
3. LysoPA(20:0/0:0) + α-Linolenoyl-CoA => Coenzyme A + PA(20:0/18:3(9Z,12Z,15Z)); catalyst: 1-Acyl-sn-glycerol-3-phosphate acyltransferase
4. PA(20:0/18:3(9Z,12Z,15Z)) + Water => DG(20:0/18:3(9Z,12Z,15Z)/0:0) + Phosphate; catalyst: Phosphatidate phosphatase
5. DG(20:0/18:3(9Z,12Z,15Z)/0:0) + Adrenoyl-CoA => TG(20:0/18:3(9Z,12Z,15Z)/22:4(7Z,10Z,13Z,16Z)) + Coenzyme A; catalyst: Diacylglycerol O-acyltransferase

Proteins:
Glycerol-3-phosphate dehydrogenase [NAD(+)], cytoplasmic (GPD1, Q5EA88)

Metabolites:
Adrenoyl-CoA; Coenzyme A; DG(20:0/18:3(9Z,12Z,15Z)/0:0); Dihydroxyacetone phosphate; Eicosanoyl-CoA; Glycerol 3-phosphate; Hydrogen Ion; LysoPA(20:0/0:0); NAD; NADH; PA(20:0/18:3(9Z,12Z,15Z)); Phosphate; TG(20:0/18:3(9Z,12Z,15Z)/22:4(7Z,10Z,13Z,16Z)); Water; α-Linolenoyl-CoA

References:
PMID 16305752, PMID 16276094, PMID 11860120, PMID 19393038, PMID 11827942, PMID 12077321

Pathway: De Novo Triacylglycerol Biosynthesis TG(20:0/18:3(9Z,12Z,15Z)/22:4(7Z,10Z,13Z,16Z)) (SMP0152954)